One subsystem of HOT1A3_NCBI_EC_numbers_gapfill_model_SEED_model (wosnat/HOT1A3-model), a genome-scale metabolic model of an organism or community that the file does not name: 9 reactions and 6 genes.
The model file names no subsystems; reactions are grouped by the subsystem or pathway that their identifiers have in BiGG, VMH, KEGG or MetaCyc, so a group may be only a fragment of its pathway.

1. 5-Dehydro-4-deoxy-D-glucuronate ketol-isomerase, EC 5.3.1.17
   5-Dehydro-4-deoxy-D-glucuronate ⇌ 2,5-Diketo-3-deoxy-D-gluconate  (cytosol_0)
   Genes: ACZ81_RS11850

2. 2-Dehydro-3-deoxy-D-gluconate:NAD+ 5-oxidoreductase, EC 1.1.1.125, 1.1.1.127
   NAD + 2-keto-3-deoxygluconate ⇌ NADH + H+ + 2,5-Diketo-3-deoxy-D-gluconate  (cytosol_0)
   Genes: ACZ81_RS11845

3. UTP:alpha-D-glucose-1-phosphate uridylyltransferase, EC 2.7.7.9
   UTP + Glucose-1-phosphate → PPi + UDP-glucose  (cytosol_0)
   Genes: ACZ81_RS04730

4. D Galacturonate aldose ketose isomerase, EC 5.3.1.12
   D-Galacturonate ⇌ D-Tagaturonate  (cytosol_0)
   Genes: ACZ81_RS11880

5. D-Galacturonate aldose-ketose-isomerase, EC 5.3.1.12
   galacturonate ⇌ D-Tagaturonate  (cytosol_0)
   Genes: ACZ81_RS11880

6. L-ribulose-5-phosphate 3-epimerase, EC 5.-.-.-, 5.1.3.1, 5.1.3.22
   L-ribulose-5-phosphate ⇌ L-Xylulose 5-phosphate  (cytosol_0)
   Genes: ACZ81_RS01925

7. D glucuronate aldose ketose isomerase, EC 5.3.1.12
   Glucuronate ⇌ D-Fructuronate  (cytosol_0)
   Genes: ACZ81_RS11880

8. D-glucuronate aldose-ketose-isomerase, EC 5.3.1.12
   beta-D-Glucuronic acid ⇌ D-Fructuronate  (cytosol_0)
   Genes: ACZ81_RS11880

9. 2-dehydro-3-deoxy-D-arabinonate hydro-lyase (2,5-dioxopentanoate-forming), EC 4.2.1.141
   2-Dehydro-3-deoxy-D-xylonate → H2O + 2,5-Dioxopentanoate  (cytosol_0)
   Genes: ACZ81_RS00075

Subsystem: Pentose and glucuronate interconversions